Biosynthesis of nucleotide sugars - Thermosphaera chiliense
KEGG pathway tcs01250
Organism: Thermosphaera chiliense (Prokaryotes > Archaea > Thermoproteota > Thermosphaera)
Genes are placed on KEGG's reference pathway by orthology. The organism may not use every step.
Only part of this genome's gene assignments is listed here.
Class: Pathway map

[UDP-GlcNAc biosynthesis, prokaryotes, Fru-6P => UDP-GlcNAc (module M00909, complete in this genome)]
Step 1: D-Fructose 6-phosphate => D-Glucosamine 6-phosphate. L-Glutamine + D-Fructose 6-phosphate <=> L-Glutamate + D-Glucosamine 6-phosphate (R00768, EC 2.6.1.16). Catalysed by glutamine---fructose-6-phosphate transaminase (isomerizing): glmS (IMZ38_00210), glmS (IMZ38_03165).
Step 2: D-Glucosamine 6-phosphate => alpha-D-Glucosamine 1-phosphate. alpha-D-Glucosamine 1-phosphate <=> D-Glucosamine 6-phosphate (R02060, EC 5.4.2.10). Catalysed by phosphogalactosamine/phosphoglucosamine mutase: glmM (IMZ38_06595).
Step 3: alpha-D-Glucosamine 1-phosphate => N-Acetyl-alpha-D-glucosamine 1-phosphate. Acetyl-CoA + alpha-D-Glucosamine 1-phosphate <=> CoA + N-Acetyl-alpha-D-glucosamine 1-phosphate (R05332, EC 2.3.1.157). Catalysed by UDP-N-acetylglucosamine diphosphorylase / glucose-1-phosphate thymidylyltransferase / UDP-N-acetylgalactosamine diphosphorylase / glucosamine-1-phosphate N-acetyltransferase / galactosamine-1-phosphate N-acetyltransferase: IMZ38_00705.
Step 4: N-Acetyl-alpha-D-glucosamine 1-phosphate => UDP-N-acetyl-alpha-D-glucosamine. UTP + N-Acetyl-alpha-D-glucosamine 1-phosphate <=> Diphosphate + UDP-N-acetyl-alpha-D-glucosamine (R00416, EC 2.7.7.23). Catalysed by UDP-N-acetylglucosamine diphosphorylase / glucose-1-phosphate thymidylyltransferase / UDP-N-acetylgalactosamine diphosphorylase / glucosamine-1-phosphate N-acetyltransferase / galactosamine-1-phosphate N-acetyltransferase: IMZ38_00705.

[UDP-GalNAc biosynthesis, Fru-6P => UDP-GalNAc (module M01002, partly present)]
Step 1: D-Fructose 6-phosphate => D-Glucosamine 6-phosphate. Reaction R00768 (glmS), as in step 1 of module M00909.
Step 2: D-Glucosamine 6-phosphate <=> D-Galactosamine 6-phosphate. Reaction R12220.
Step 3: D-Galactosamine 6-phosphate <=> alpha-D-Galactosamine 1-phosphate (R12221, EC 5.4.2.13). Catalysed by phosphogalactosamine/phosphoglucosamine mutase: glmM.
Step 4: alpha-D-Galactosamine 1-phosphate => N-Acetyl-alpha-D-galactosamine 1-phosphate. Acetyl-CoA + alpha-D-Galactosamine 1-phosphate <=> CoA + N-Acetyl-alpha-D-galactosamine 1-phosphate (R12242, EC 2.3.1.276). Catalysed by UDP-N-acetylglucosamine diphosphorylase / glucose-1-phosphate thymidylyltransferase / UDP-N-acetylgalactosamine diphosphorylase / glucosamine-1-phosphate N-acetyltransferase / galactosamine-1-phosphate N-acetyltransferase: IMZ38_00705.
Step 5: N-Acetyl-alpha-D-galactosamine 1-phosphate => UDP-N-acetyl-D-galactosamine. UTP + N-Acetyl-alpha-D-galactosamine 1-phosphate <=> Diphosphate + UDP-N-acetyl-D-galactosamine (R10183, EC 2.7.7.83). Catalysed by UDP-N-acetylglucosamine diphosphorylase / glucose-1-phosphate thymidylyltransferase / UDP-N-acetylgalactosamine diphosphorylase / glucosamine-1-phosphate N-acetyltransferase / galactosamine-1-phosphate N-acetyltransferase: IMZ38_00705.

[Further reactions]
D-Glucose 1-phosphate => dTDP-glucose. dTTP + D-Glucose 1-phosphate <=> Diphosphate + dTDP-glucose (R02328, EC 2.7.7.24). Catalysed by UDP-N-acetylglucosamine diphosphorylase / glucose-1-phosphate thymidylyltransferase / UDP-N-acetylgalactosamine diphosphorylase / glucosamine-1-phosphate N-acetyltransferase / galactosamine-1-phosphate N-acetyltransferase: IMZ38_00705.
D-Mannose 1-phosphate => GDP-mannose. GTP + D-Mannose 1-phosphate <=> Diphosphate + GDP-mannose (R00885, EC 2.7.7.13). Catalysed by mannose-1-phosphate guanylyltransferase: IMZ38_03845, IMZ38_05280.
alpha-D-Galactose 1-phosphate => UDP-alpha-D-galactose. UDP-glucose + alpha-D-Galactose 1-phosphate <=> D-Glucose 1-phosphate + UDP-alpha-D-galactose (R00955, EC 2.7.7.12). Catalysed by UDPglucose--hexose-1-phosphate uridylyltransferase: galT (IMZ38_04895).

[Modules complete in this genome]
UDP-Gal biosynthesis, Gal => UDP-Gal (M00554)
UDP-GlcNAc biosynthesis, prokaryotes, Fru-6P => UDP-GlcNAc (M00909)
